One subsystem of halo_metacyc_kegg (Halo-GEM), a genome-scale metabolic model of an organism that the file does not name: 4 reactions and 3 genes.

- GTP + alpha-D-mannose 1-phosphate + H+ -> GDP-alpha-D-mannose + diphosphate in the system. GDP-D-mannose pyrophosphorylase;mannose-1-phosphate-guanyltransferase;mannose-1-phosphate guanylyltransferase (EC 2.7.7.13), encoded by TD01GL000981.
- alpha-D-mannose 1-phosphate <-> D-mannose-6-phosphate in the system. phosphomannose mutase;phosphomannomutase (EC 5.4.2.8), encoded by TD01GL000504.
- D-mannose-6-phosphate <-> beta-D-fructofuranose 6-phosphate in the system. phosphomannose isomerase;mannose-6-phosphate isomerase (EC 5.3.1.8), encoded by TD01GL000981.
- beta-L-galactose 1-phosphate + H2O -> L-Galactose + phosphate in the system. L-galactose-1-phosphate phosphatase;L-galactose 1-phosphate phosphatase (EC 3.1.3.93), encoded by TD01GL001987.

Subsystem: L-ascorbate biosynthesis I (L-galactose pathway)